Cardiolipin Biosynthesis CL(18:2(9Z,12Z)/16:1(9Z)/18:2(9Z,12Z)/20:3(11Z,14Z,17Z)) (PW300501)

Organism: Mus musculus
Category: Metabolic
Propagated by homology from PW218793

Description
Cardiolipin (CL) is an important component of the inner mitochondrial membrane where it constitutes about 20% of the total lipid composition. It is essential for the optimal function of numerous enzymes that are involved in mitochondrial energy metabolism (Wikipedia). Cardiolipin biosynthesis occurs mainly in the mitochondria, but there also exists an alternative synthesis route for CDP-diacylglycerol that takes place in the endoplasmic reticulum. This second route may supplement this pathway. All membrane-localized enzymes are coloured dark green in the image. First, dihydroxyacetone phosphate (or glycerone phosphate) from glycolysis is used by the cytosolic enzyme glycerol-3-phosphate dehydrogenase [NAD(+)] to synthesize sn-glycerol 3-phosphate. Second, the mitochondrial outer membrane enzyme glycerol-3-phosphate acyltransferase esterifies an acyl-group to the sn-1 position of sn-glycerol 3-phosphate to form 1-acyl-sn-glycerol 3-phosphate (lysophosphatidic acid or LPA). Third, the enzyme 1-acyl-sn-glycerol-3-phosphate acyltransferase converts LPA into phosphatidic acid (PA or 1,2-diacyl-sn-glycerol 3-phosphate) by esterifying an acyl-group to the sn-2 position of the glycerol backbone. PA is then transferred to the inner mitochondrial membrane to continue cardiolipin synthesis. Fourth, magnesium-dependent phosphatidate cytidylyltransferase catalyzes the conversion of PA into CDP-diacylglycerol. Fifth, CDP-diacylglycerol--glycerol-3-phosphate 3-phosphatidyltransferase synthesizes phosphatidylglycerophosphate (PGP). Sixth, phosphatidylglycerophosphatase and protein-tyrosine phosphatase dephosphorylates PGP to form phosphatidylglycerol (PG). Last, cardiolipin synthase catalyzes the synthesis of cardiolipin by transferring a phosphatidyl group from a second CDP-diacylglycerol to PG. It requires a divalent metal cation cofactor.

Reactions among these elements
1. Dihydroxyacetone phosphate + NADH => Glycerol 3-phosphate + NAD; enzyme: Glycerol-3-phosphate dehydrogenase [NAD(+)], cytoplasmic (Gpd1)
2. Linoleoyl-CoA + Glycerol 3-phosphate => Coenzyme A + LysoPA(18:2(9Z,12Z)/0:0); enzyme: Glycerol-3-phosphate acyltransferase (Gpam), glycerol-3-phosphate acyltransferase
3. LysoPA(18:2(9Z,12Z)/0:0) + Palmitoleyl-CoA => PA(18:2(9Z,12Z)/16:1(9Z)) + Coenzyme A; enzyme: 1-Acyl-sn-glycerol-3-phosphate acyltransferase epsilon (Agpat5)
4. Cytidine triphosphate + PA(18:2(9Z,12Z)/16:1(9Z)) => Pyrophosphate + CDP-DG(18:2(9Z,12Z)/16:1(9Z)); enzyme: Phosphatidate cytidylyltransferase 2 (Cds2)
5. CDP-DG(18:2(9Z,12Z)/16:1(9Z)) + Glycerol 3-phosphate => PGP(18:2(9Z,12Z)/16:1(9Z)) + Cytidine monophosphate; enzyme: CDP-diacylglycerol--glycerol-3-phosphate 3-phosphatidyltransferase, mitochondrial (Pgs1)

Proteins
Glycerol-3-phosphate dehydrogenase [NAD(+)], cytoplasmic (Gpd1, P13707); Glycerol-3-phosphate dehydrogenase [NAD(+)], cytoplasmic (Gpd1, Q5DTS5); 1-Acyl-sn-glycerol-3-phosphate acyltransferase epsilon (Agpat5, Q9D1E8); 1-acyl-sn-glycerol-3-phosphate acyltransferase epsilon (Agpat5, Q8CGN6); Phosphatidate cytidylyltransferase 2 (Cds2, Q99L43); Phosphatidate cytidylyltransferase 2 (Cds2, Q6NSU1); CDP-diacylglycerol--glycerol-3-phosphate 3-phosphatidyltransferase, mitochondrial (Pgs1, Q8BHF7); CDP-diacylglycerol--glycerol-3-phosphate 3-phosphatidyltransferase, mitochondrial (Pgs1, Q8R4R7); Phosphatidylglycerophosphatase and protein-tyrosine phosphatase 1 (Ptpmt1, Q66GT5); Phosphatidylglycerophosphatase and protein-tyrosine phosphatase 1 (Ptpmt1, Q9D622); Glycerol-3-phosphate acyltransferase; Cardiolipin synthase

Genes in the diagram
Gpam, Crls1

Metabolites
CDP-DG(18:2(9Z,12Z)/16:1(9Z)); Coenzyme A; Cytidine monophosphate; Cytidine triphosphate; Dihydroxyacetone phosphate; Glycerol 3-phosphate; Hydrogen Ion; Linoleoyl-CoA; LysoPA(18:2(9Z,12Z)/0:0); NAD; NADH; PA(18:2(9Z,12Z)/16:1(9Z)); Palmitoleyl-CoA; PG(16:0/16:0); PGP(18:2(9Z,12Z)/16:1(9Z)); Phosphate; Pyrophosphate; Water